Pathway: Biosynthesis of secondary metabolites - Bifidobacterium asteroides (part 2 of 2)
KEGG pathway bast01110
Organism: Bifidobacterium asteroides (Prokaryotes > Bacteria > Actinomycetota > Bifidobacterium)
Genes are placed on KEGG's reference pathway by orthology. The organism may not use every step.

Further reactions
* Phylloquinol <=> Phylloquinone. Phylloquinone + NADH + H+ <=> Phylloquinol + NAD+ (R03816, EC 1.6.5.2). Catalysed by NAD(P)H dehydrogenase (quinone): BAST_0900, BAST_0973.
* Diacetyl <=> (S)-Acetoin. Diacetyl + NADH + H+ <=> (S)-Acetoin + NAD+ (R09078, EC 1.1.1.304). Catalysed by meso-butanediol dehydrogenase / (S,S)-butanediol dehydrogenase / diacetyl reductase: BAST_1234; meso-butanediol dehydrogenase / (S,S)-butanediol dehydrogenase / diacetyl reductase: BAST_0166.
* 2-Oxoglutarate <=> Succinyl-CoA. 2-Oxoglutarate + CoA + NAD+ <=> Succinyl-CoA + CO2 + NADH + H+ (R08549, EC 1.2.1.105). Catalysed by dihydrolipoyl dehydrogenase: BAST_1062.
* L-Glutamate <=> 2-Oxoglutarate. 2 L-Glutamate + NADP+ <=> L-Glutamine + 2-Oxoglutarate + NADPH + H+ (R00114, EC 1.4.1.13). Catalysed by glutamate synthase (NADPH) large chain: BAST_0846; glutamate synthase (NADPH) small chain: BAST_0845.
* L-Glutamate <=> L-Glutamyl 5-phosphate. ATP + L-Glutamate <=> ADP + L-Glutamyl 5-phosphate (R00239, EC 2.7.2.11). Catalysed by glutamate 5-kinase: BAST_1450.
* L-Glutamate <=> N-Acetyl-L-glutamate. Acetyl-CoA + L-Glutamate <=> CoA + N-Acetyl-L-glutamate (R00259, EC 2.3.1.1). Catalysed by glutamate N-acetyltransferase / amino-acid N-acetyltransferase: BAST_1050.
* N-Acetyl-L-glutamate <=> N-Acetyl-L-glutamate 5-phosphate. ATP + N-Acetyl-L-glutamate <=> ADP + N-Acetyl-L-glutamate 5-phosphate (R02649, EC 2.7.2.8). Catalysed by acetylglutamate kinase: BAST_1049.
* 3-Phospho-D-glycerate <=> 3-Phospho-D-glyceroyl phosphate. ATP + 3-Phospho-D-glycerate <=> ADP + 3-Phospho-D-glyceroyl phosphate (R01512, EC 2.7.2.3). Catalysed by phosphoglycerate kinase: BAST_0814.
* L-Serine <=> Pyruvate. L-Serine <=> Pyruvate + Ammonia (R00220, EC 4.3.1.17, 4.3.1.19). Catalysed by L-serine dehydratase: BAST_1301, BAST_1302; threonine dehydratase: BAST_0124.
* L-Cystathionine <=> L-Homocysteine. L-Cystathionine + H2O <=> L-Homocysteine + Ammonia + Pyruvate (R01286, EC 4.4.1.13). Catalysed by cysteine-S-conjugate beta-lyase: BAST_0037, BAST_1235.
* 2-(2'-Methylthio)ethylmalic acid <=> 3-(2'-Methylthio)ethylmalic acid (R08620, EC 4.2.1.170). Catalysed by 3-isopropylmalate/(R)-2-methylmalate dehydratase large subunit: BAST_0297.
* 2-Oxo-5-methylthiopentanoic acid <=> Homomethionine. 2-Oxo-5-methylthiopentanoic acid + L-Amino acid <=> Homomethionine + 2-Oxo acid (R08622, EC 2.6.1.-). Catalysed by branched-chain amino acid aminotransferase: BAST_0851.
* L-Homocysteine <=> L-Methionine. 5-Methyltetrahydropteroyltri-L-glutamate + L-Homocysteine <=> Tetrahydropteroyltri-L-glutamate + L-Methionine (R04405, EC 2.1.1.14). Catalysed by 5-methyltetrahydropteroyltriglutamate--homocysteine methyltransferase: BAST_0838.
* D-Glycerate <=> 2-Phospho-D-glycerate. D-Glycerate + ATP <=> 2-Phospho-D-glycerate + ADP (R08572, EC 2.7.1.165). Catalysed by glycerate 2-kinase: BAST_0428.
* 2-Phospho-D-glycerate <=> Phosphoenolpyruvate. 2-Phospho-D-glycerate <=> Phosphoenolpyruvate + H2O (R00658, EC 4.2.1.11). Catalysed by enolase 1/2/3: BAST_0967.
* 2-Phospho-D-glycerate <=> 3-Phospho-D-glycerate (R01518, EC 5.4.2.11). Catalysed by 2,3-bisphosphoglycerate-dependent phosphoglycerate mutase: BAST_0825, BAST_1277.
* Ammonia <=> L-Glutamine. L-Glutamine + H2O <=> L-Glutamate + Ammonia (R00256, EC 6.3.5.5). Catalysed by carbamoyl-phosphate synthase large subunit: BAST_1118; carbamoyl-phosphate synthase small subunit: BAST_1119.
* L-Proline <=> (S)-1-Pyrroline-5-carboxylate. L-Proline + NAD+ <=> (S)-1-Pyrroline-5-carboxylate + NADH + H+ (R01248, EC 1.5.1.2). Catalysed by pyrroline-5-carboxylate reductase: BAST_0984.
* L-Proline <=> (S)-1-Pyrroline-5-carboxylate. L-Proline + NADP+ <=> (S)-1-Pyrroline-5-carboxylate + NADPH + H+ (R01251, EC 1.5.1.2). Catalysed by pyrroline-5-carboxylate reductase: BAST_0984.
* Links sn-Glycerol 3-phosphate and Glycerol. sn-Glycerol 3-phosphate + H2O <=> Glycerol + Orthophosphate (R00841, EC 3.1.3.21). Catalysed by glycerol-1-phosphatase: BAST_1040.
* Links Glycerol and Glycerone. Glycerol + NAD+ <=> Glycerone + NADH + H+ (R01034, EC 1.1.1.6). Catalysed by glycerol dehydrogenase: BAST_0696.
* Phosphatidate <=> CDP-diacylglycerol. CTP + Phosphatidate <=> Diphosphate + CDP-diacylglycerol (R01799, EC 2.7.7.41). Catalysed by phosphatidate cytidylyltransferase: BAST_0726.
* Phosphatidate <=> 1-Acyl-sn-glycerol 3-phosphate. Phosphatidate + CoA <=> 1-Acyl-sn-glycerol 3-phosphate + Acyl-CoA (R02241, EC 2.3.1.51). Catalysed by 1-acyl-sn-glycerol-3-phosphate acyltransferase: BAST_0635.
* L-Glutamate 5-semialdehyde <=> L-Glutamyl 5-phosphate. L-Glutamate 5-semialdehyde + Orthophosphate + NADP+ <=> L-Glutamyl 5-phosphate + NADPH + H+ (R03313, EC 1.2.1.41). Catalysed by glutamate-5-semialdehyde dehydrogenase: BAST_0687.
* N-Acetyl-L-glutamate 5-semialdehyde <=> N-Acetyl-L-glutamate 5-phosphate. N-Acetyl-L-glutamate 5-semialdehyde + Orthophosphate + NADP+ <=> N-Acetyl-L-glutamate 5-phosphate + NADPH + H+ (R03443, EC 1.2.1.38). Catalysed by N-acetyl-gamma-glutamyl-phosphate reductase: BAST_1051.
* sn-Glycerol 3-phosphate <=> Glycerone phosphate. sn-Glycerol 3-phosphate + NAD+ <=> Glycerone phosphate + NADH + H+ (R00842, EC 1.1.1.94). Catalysed by glycerol-3-phosphate dehydrogenase (NAD(P)+): BAST_0304.
* sn-Glycerol 3-phosphate <=> Glycerone phosphate. sn-Glycerol 3-phosphate + NADP+ <=> Glycerone phosphate + NADPH + H+ (R00844, EC 1.1.1.94). Catalysed by glycerol-3-phosphate dehydrogenase (NAD(P)+): BAST_0304.
* D-Ribulose 5-phosphate <=> D-Xylulose 5-phosphate (R01529, EC 5.1.3.1). Catalysed by ribulose-phosphate 3-epimerase: BAST_0733.
* D-Fructose 1,6-bisphosphate <=> Glycerone phosphate + D-Glyceraldehyde 3-phosphate (R01068, EC 4.1.2.13). Catalysed by fructose-bisphosphate aldolase, class II: BAST_1643.
* D-Glyceraldehyde 3-phosphate <=> Glycerone phosphate (R01015, EC 5.3.1.1). Catalysed by triosephosphate isomerase (TIM): BAST_0813.
* D-Glyceraldehyde 3-phosphate <=> 3-Phospho-D-glyceroyl phosphate. D-Glyceraldehyde 3-phosphate + Orthophosphate + NAD+ <=> 3-Phospho-D-glyceroyl phosphate + NADH + H+ (R01061, EC 1.2.1.12). Catalysed by glyceraldehyde 3-phosphate dehydrogenase (phosphorylating): BAST_0583.
* D-Glyceraldehyde 3-phosphate + D-Fructose 6-phosphate <=> D-Erythrose 4-phosphate + D-Xylulose 5-phosphate. D-Fructose 6-phosphate + D-Glyceraldehyde 3-phosphate <=> D-Erythrose 4-phosphate + D-Xylulose 5-phosphate (R01067, EC 2.2.1.1). Catalysed by transketolase: BAST_0172, BAST_0807.
* D-Glyceraldehyde 3-phosphate + Sedoheptulose 7-phosphate <=> D-Xylulose 5-phosphate + D-Ribose 5-phosphate. Sedoheptulose 7-phosphate + D-Glyceraldehyde 3-phosphate <=> D-Ribose 5-phosphate + D-Xylulose 5-phosphate (R01641, EC 2.2.1.1). Catalysed by transketolase: BAST_0172, BAST_0807.
* D-Ribose 5-phosphate <=> 5-Phospho-alpha-D-ribose 1-diphosphate. ATP + D-Ribose 5-phosphate <=> AMP + 5-Phospho-alpha-D-ribose 1-diphosphate (R01049, EC 2.7.6.1). Catalysed by ribose-phosphate pyrophosphokinase: BAST_0690.
* D-Ribose 5-phosphate <=> D-Ribulose 5-phosphate (R01056, EC 5.3.1.6). Catalysed by ribose 5-phosphate isomerase A: BAST_1306.
* D-Glyceraldehyde 3-phosphate + Sedoheptulose 7-phosphate <=> D-Erythrose 4-phosphate + D-Fructose 6-phosphate. Sedoheptulose 7-phosphate + D-Glyceraldehyde 3-phosphate <=> D-Erythrose 4-phosphate + D-Fructose 6-phosphate (R08575, EC 2.2.1.2). Catalysed by transaldolase: BAST_0808.
* L-2-Aminoadipate <=> 2-Oxoadipate. L-2-Aminoadipate + 2-Oxoglutarate <=> 2-Oxoadipate + L-Glutamate (R01939, EC 2.6.1.39). Catalysed by 2-aminoadipate transaminase: BAST_1683.
* 2-Oxoadipate <=> Glutaryl-CoA. 2-Oxoadipate + CoA + NAD+ <=> Glutaryl-CoA + CO2 + NADH + H+ (R01933, EC 1.2.1.-). Catalysed by dihydrolipoyl dehydrogenase: BAST_1062.
* Indole <=> L-Tryptophan. L-Serine + Indole <=> L-Tryptophan + H2O (R00674, EC 4.2.1.20). Catalysed by tryptophan synthase alpha chain: BAST_0731; tryptophan synthase beta chain: BAST_0730.
* Propanoyl-CoA <=> (S)-Methylmalonyl-CoA. ATP + Propanoyl-CoA + HCO3- <=> ADP + Orthophosphate + (S)-Methylmalonyl-CoA (R01859, EC 6.4.1.3). Catalysed by propionyl-CoA carboxylase beta subunit: BAST_1440; acetyl-CoA/propionyl-CoA/long-chain acyl-CoA carboxylase, biotin carboxylase, biotin carboxyl carrier protein: BAST_1441.
* Prephenate <=> 3-(4-Hydroxyphenyl)pyruvate. Prephenate + NAD+ <=> 3-(4-Hydroxyphenyl)pyruvate + CO2 + NADH + H+ (R01728, EC 1.3.1.12). Catalysed by prephenate dehydrogenase: BAST_0600.
* Isocitrate <=> Oxalosuccinate. Isocitrate + NADP+ <=> Oxalosuccinate + NADPH + H+ (R01899, EC 1.1.1.42). Catalysed by isocitrate dehydrogenase: BAST_0717.
* Oxalosuccinate <=> 2-Oxoglutarate. Oxalosuccinate <=> 2-Oxoglutarate + CO2 (R00268, EC 1.1.1.42). Catalysed by isocitrate dehydrogenase: BAST_0717.
* D-Glucose 1-phosphate <=> alpha-D-Glucose 6-phosphate (R00959, EC 5.4.2.2). Catalysed by phosphoglucomutase: BAST_1304.
* alpha-D-Glucose 6-phosphate <=> beta-D-Glucose 6-phosphate (R02739, EC 5.3.1.9). Catalysed by glucose-6-phosphate isomerase: BAST_0360.
* beta-D-Glucose 6-phosphate <=> D-Glucono-1,5-lactone 6-phosphate. beta-D-Glucose 6-phosphate + NADP+ <=> D-Glucono-1,5-lactone 6-phosphate + NADPH + H+ (R02736, EC 1.1.1.363, 1.1.1.49). Catalysed by glucose-6-phosphate 1-dehydrogenase: BAST_0226.
* D-Glucono-1,5-lactone 6-phosphate <=> 6-Phospho-D-gluconate. D-Glucono-1,5-lactone 6-phosphate + H2O <=> 6-Phospho-D-gluconate (R02035, EC 3.1.1.31). Catalysed by 6-phosphogluconolactonase: BAST_0224.
* 6-Phospho-D-gluconate <=> D-Ribulose 5-phosphate. 6-Phospho-D-gluconate + NADP+ <=> D-Ribulose 5-phosphate + CO2 + NADPH + H+ (R01528, EC 1.1.1.44). Catalysed by 6-phosphogluconate dehydrogenase: BAST_0214, BAST_0220.
* 6-Phospho-D-gluconate <=> D-Ribulose 5-phosphate. 6-Phospho-D-gluconate + NAD+ <=> D-Ribulose 5-phosphate + CO2 + NADH + H+ (R10221, EC 1.1.1.343). Catalysed by 6-phosphogluconate dehydrogenase: BAST_0214, BAST_0220.
* beta-D-Glucose 6-phosphate <=> D-Glucono-1,5-lactone 6-phosphate. beta-D-Glucose 6-phosphate + NAD+ <=> D-Glucono-1,5-lactone 6-phosphate + NADH + H+ (R10907, EC 1.1.1.363). Catalysed by glucose-6-phosphate 1-dehydrogenase: BAST_0226.
* alpha-D-Glucose 6-phosphate <=> beta-D-Fructose 6-phosphate (R02740, EC 5.3.1.9). Catalysed by glucose-6-phosphate isomerase: BAST_0360.
* alpha-D-Glucose 6-phosphate <=> D-Fructose 6-phosphate (R13199, EC 5.3.1.9). Catalysed by glucose-6-phosphate isomerase: BAST_0360.
* D-Glucose 1-phosphate <=> D-Glucose 6-phosphate (R08639, EC 5.4.2.2). Catalysed by phosphoglucomutase: BAST_1304.
* D-Glucose 6-phosphate <=> D-Glucose. ATP + D-Glucose <=> ADP + D-Glucose 6-phosphate (R00299, EC 2.7.1.2). Catalysed by glucokinase: BAST_0110.
* D-Gluconic acid <=> 6-Phospho-D-gluconate. ATP + D-Gluconic acid <=> ADP + 6-Phospho-D-gluconate (R01737, EC 2.7.1.12). Catalysed by gluconokinase: BAST_0221.
* D-Glucose 6-phosphate <=> D-Fructose 6-phosphate (R00771, EC 5.3.1.9). Catalysed by glucose-6-phosphate isomerase: BAST_0360.
* D-Glucose 6-phosphate <=> 1D-myo-Inositol 3-phosphate (R07324, EC 5.5.1.4). Catalysed by myo-inositol-1-phosphate synthase: BAST_1537.
* 1D-myo-Inositol 3-phosphate <=> myo-Inositol. 1D-myo-Inositol 3-phosphate + H2O <=> myo-Inositol + Orthophosphate (R01187, EC 3.1.3.25). Catalysed by myo-inositol-1(or 4)-monophosphatase: BAST_1108.
* alpha,alpha-Trehalose <=> D-Glucose. alpha,alpha-Trehalose + Orthophosphate <=> D-Glucose + beta-D-Glucose 1-phosphate (R02727, EC 2.4.1.64). Catalysed by alpha,alpha-trehalose phosphorylase: BAST_0197.
* L-Homoserine <=> O-Succinyl-L-homoserine. Succinyl-CoA + L-Homoserine <=> CoA + O-Succinyl-L-homoserine (R01777, EC 2.3.1.46). Catalysed by homoserine O-succinyltransferase/O-acetyltransferase: BAST_1483.
* Succinate <=> Succinyl-CoA. ATP + Succinate + CoA <=> ADP + Orthophosphate + Succinyl-CoA (R00405, EC 6.2.1.5). Catalysed by succinyl-CoA synthetase alpha subunit: BAST_0788; succinyl-CoA synthetase beta subunit: BAST_0789.
* Succinate <=> Fumarate. Quinone + Succinate <=> Hydroquinone + Fumarate (R02164, EC 1.3.5.1). Catalysed by succinate dehydrogenase flavoprotein subunit: BAST_1008; succinate dehydrogenase iron-sulfur subunit: BAST_1009.
* L-Threonine <=> Glycine. L-Threonine <=> Glycine + Acetaldehyde (R00751, EC 4.1.2.48). Catalysed by threonine aldolase: BAST_1140.
* L-Threonine <=> 2-Oxobutanoate. L-Threonine <=> 2-Oxobutanoate + Ammonia (R00996, EC 4.3.1.19). Catalysed by threonine dehydratase: BAST_0124.
* Fe-coproporphyrin III <=> Coproporphyrin III. Fe-coproporphyrin III + 2 H+ <=> Coproporphyrin III + Fe2+ (R11329, EC 4.99.1.9). Catalysed by protoporphyrin/coproporphyrin ferrochelatase: BAST_0809.
* Aminofructose 6-phosphate <=> Iminoerythrose 4-phosphate. Aminofructose 6-phosphate + D-Ribose 5-phosphate <=> Iminoerythrose 4-phosphate + Sedoheptulose 7-phosphate (R06590, EC 2.2.1.1). Catalysed by transketolase: BAST_0172, BAST_0807.
* AMP <=> ADP. ATP + AMP <=> 2 ADP (R00127, EC 2.7.4.3). Catalysed by adenylate kinase: BAST_1332.
* IMP <=> 1-(5'-Phosphoribosyl)-5-formamido-4-imidazolecarboxamide. IMP + H2O <=> 1-(5'-Phosphoribosyl)-5-formamido-4-imidazolecarboxamide (R01127, EC 3.5.4.10). Catalysed by phosphoribosylaminoimidazolecarboxamide formyltransferase / IMP cyclohydrolase: BAST_0786.
* IMP <=> Xanthosine 5'-phosphate. IMP + NAD+ + H2O <=> Xanthosine 5'-phosphate + NADH + H+ (R01130, EC 1.1.1.205). Catalysed by IMP dehydrogenase: BAST_0718, BAST_1228.
* Xanthosine 5'-phosphate <=> Xanthine. Xanthosine 5'-phosphate + Diphosphate <=> Xanthine + 5-Phospho-alpha-D-ribose 1-diphosphate (R02142, EC 2.4.2.22, 2.4.2.8). Catalysed by hypoxanthine phosphoribosyltransferase: BAST_1244; xanthine phosphoribosyltransferase: BAST_0908.
* Xanthosine 5'-phosphate <=> Xanthosine. Xanthosine 5'-phosphate + H2O <=> Xanthosine + Orthophosphate (R02719, EC 3.1.3.5). Catalysed by 5'-nucleotidase: BAST_0691.
* (S)-Lactate <=> Pyruvate. (S)-Lactate + NAD+ <=> Pyruvate + NADH + H+ (R00703, EC 1.1.1.27). Catalysed by L-lactate dehydrogenase: BAST_0523.
* Ethanol <=> Acetaldehyde. Ethanol + NAD+ <=> Acetaldehyde + NADH + H+ (R00754, EC 1.1.1.1). Catalysed by S-(hydroxymethyl)glutathione dehydrogenase / alcohol dehydrogenase: BAST_0427; acetaldehyde dehydrogenase / alcohol dehydrogenase: BAST_1355; alcohol dehydrogenase, propanol-preferring: BAST_1141.
* 5-Phosphoribosylamine <=> 5-Phospho-alpha-D-ribose 1-diphosphate. 5-Phosphoribosylamine + Diphosphate + L-Glutamate <=> L-Glutamine + 5-Phospho-alpha-D-ribose 1-diphosphate + H2O (R01072, EC 2.4.2.14). Catalysed by amidophosphoribosyltransferase: BAST_1156.
* L-Leucine <=> 4-Methyl-2-oxopentanoate. L-Leucine + 2-Oxoglutarate <=> 4-Methyl-2-oxopentanoate + L-Glutamate (R01090, EC 2.6.1.42). Catalysed by branched-chain amino acid aminotransferase: BAST_0851.
* alpha-D-Glucose <=> beta-D-Glucose (R01602, EC 5.1.3.3). Catalysed by aldose 1-epimerase: BAST_0579.
* beta-D-Glucose <=> beta-D-Glucose 6-phosphate. ATP + beta-D-Glucose <=> ADP + beta-D-Glucose 6-phosphate (R01600, EC 2.7.1.2). Catalysed by glucokinase: BAST_0110.
* beta-D-Glucose <=> beta-D-Glucose 6-phosphate. Polyphosphate + beta-D-Glucose <=> Polyphosphate + beta-D-Glucose 6-phosphate (R02187, EC 2.7.1.63). Catalysed by polyphosphate glucokinase: BAST_1073.
* Apo-[acyl-carrier protein] <=> Acyl-carrier protein. CoA + Apo-[acyl-carrier protein] <=> Adenosine 3',5'-bisphosphate + Acyl-carrier protein (R01625, EC 2.7.8.7). Catalysed by holo-[acyl-carrier protein] synthase: BAST_1437.
* alpha-D-Glucose <=> alpha-D-Glucose 6-phosphate. ATP + alpha-D-Glucose <=> ADP + alpha-D-Glucose 6-phosphate (R01786, EC 2.7.1.2). Catalysed by glucokinase: BAST_0110.
* alpha-D-Glucose <=> alpha-D-Glucose 6-phosphate. Polyphosphate + alpha-D-Glucose <=> Polyphosphate + alpha-D-Glucose 6-phosphate (R02189, EC 2.7.1.63). Catalysed by polyphosphate glucokinase: BAST_1073.
* N-Acetylornithine <=> N-Acetyl-L-glutamate 5-semialdehyde. N-Acetylornithine + 2-Oxoglutarate <=> N-Acetyl-L-glutamate 5-semialdehyde + L-Glutamate (R02283, EC 2.6.1.11). Catalysed by acetylornithine/N-succinyldiaminopimelate aminotransferase: BAST_1048.
* Prunasin <=> Mandelonitrile. Prunasin + H2O <=> Mandelonitrile + D-Glucose (R02558, EC 3.2.1.21). Catalysed by beta-glucosidase: BAST_0014, BAST_0015, BAST_0473, BAST_1070.
* (R,R)-Butane-2,3-diol <=> (R)-Acetoin. (R,R)-Butane-2,3-diol + NAD+ <=> (R)-Acetoin + NADH + H+ (R02946, EC 1.1.1.4). Catalysed by (R,R)-butanediol dehydrogenase / meso-butanediol dehydrogenase / diacetyl reductase: BAST_0421; meso-butanediol dehydrogenase / (S,S)-butanediol dehydrogenase / diacetyl reductase: BAST_1234.
* Prunasin <=> Amygdalin. Prunasin + D-Glucose <=> Amygdalin + H2O (R02985, EC 3.2.1.21). Catalysed by beta-glucosidase: BAST_0014, BAST_0015, BAST_0473, BAST_1070.
* (S,S)-Butane-2,3-diol <=> (S)-Acetoin. (S,S)-Butane-2,3-diol + NAD+ <=> (S)-Acetoin + NADH + H+ (R03707, EC 1.1.1.76). Catalysed by meso-butanediol dehydrogenase / (S,S)-butanediol dehydrogenase / diacetyl reductase: BAST_1234; meso-butanediol dehydrogenase / (S,S)-butanediol dehydrogenase / diacetyl reductase: BAST_0166.
* 5-Phosphoribosylamine <=> 5'-Phosphoribosylglycinamide. ATP + 5-Phosphoribosylamine + Glycine <=> ADP + Orthophosphate + 5'-Phosphoribosylglycinamide (R04144, EC 6.3.4.13). Catalysed by phosphoribosylamine---glycine ligase: BAST_1158.
* 5'-Phosphoribosyl-N-formylglycinamide <=> 2-(Formamido)-N1-(5'-phosphoribosyl)acetamidine. ATP + 5'-Phosphoribosyl-N-formylglycinamide + L-Glutamine + H2O <=> ADP + Orthophosphate + 2-(Formamido)-N1-(5'-phosphoribosyl)acetamidine + L-Glutamate (R04463, EC 6.3.5.3). Catalysed by phosphoribosylformylglycinamidine synthase: BAST_1155.
* 2-(Formamido)-N1-(5'-phosphoribosyl)acetamidine <=> Aminoimidazole ribotide. ATP + 2-(Formamido)-N1-(5'-phosphoribosyl)acetamidine <=> ADP + Orthophosphate + Aminoimidazole ribotide (R04208, EC 6.3.3.1). Catalysed by phosphoribosylformylglycinamidine cyclo-ligase: BAST_1157.
* Aminoimidazole ribotide <=> 5-Carboxyamino-1-(5-phospho-D-ribosyl)imidazole. ATP + Aminoimidazole ribotide + HCO3- <=> ADP + Orthophosphate + 5-Carboxyamino-1-(5-phospho-D-ribosyl)imidazole (R07404, EC 6.3.4.18). Catalysed by 5-(carboxyamino)imidazole ribonucleotide synthase: BAST_1164.
* 5-Carboxyamino-1-(5-phospho-D-ribosyl)imidazole <=> 1-(5-Phospho-D-ribosyl)-5-amino-4-imidazolecarboxylate (R07405, EC 5.4.99.18). Catalysed by 5-(carboxyamino)imidazole ribonucleotide mutase: BAST_1165.
* 1-(5-Phospho-D-ribosyl)-5-amino-4-imidazolecarboxylate <=> 1-(5'-Phosphoribosyl)-5-amino-4-(N-succinocarboxamide)-imidazole. ATP + 1-(5-Phospho-D-ribosyl)-5-amino-4-imidazolecarboxylate + L-Aspartate <=> ADP + Orthophosphate + 1-(5'-Phosphoribosyl)-5-amino-4-(N-succinocarboxamide)-imidazole (R04591, EC 6.3.2.6). Catalysed by phosphoribosylaminoimidazole-succinocarboxamide synthase: BAST_1154.
* 1-(5'-Phosphoribosyl)-5-amino-4-(N-succinocarboxamide)-imidazole <=> 1-(5'-Phosphoribosyl)-5-amino-4-imidazolecarboxamide. 1-(5'-Phosphoribosyl)-5-amino-4-(N-succinocarboxamide)-imidazole <=> Fumarate + 1-(5'-Phosphoribosyl)-5-amino-4-imidazolecarboxamide (R04559, EC 4.3.2.2). Catalysed by adenylosuccinate lyase: BAST_1103.
* 1-(5'-Phosphoribosyl)-5-amino-4-imidazolecarboxamide <=> 1-(5'-Phosphoribosyl)-5-formamido-4-imidazolecarboxamide. 10-Formyltetrahydrofolate + 1-(5'-Phosphoribosyl)-5-amino-4-imidazolecarboxamide <=> Tetrahydrofolate + 1-(5'-Phosphoribosyl)-5-formamido-4-imidazolecarboxamide (R04560, EC 2.1.2.3). Catalysed by phosphoribosylaminoimidazolecarboxamide formyltransferase / IMP cyclohydrolase: BAST_0786.
* 5'-Phosphoribosylglycinamide <=> 5'-Phosphoribosyl-N-formylglycinamide. Formate + ATP + 5'-Phosphoribosylglycinamide <=> ADP + Orthophosphate + 5'-Phosphoribosyl-N-formylglycinamide (R06974, EC 6.3.1.21). Catalysed by phosphoribosylglycinamide formyltransferase 2: BAST_1153.
* N6-Acetyl-LL-2,6-diaminoheptanedioate <=> N-Acetyl-L-2-amino-6-oxopimelate. N6-Acetyl-LL-2,6-diaminoheptanedioate + 2-Oxoglutarate <=> N-Acetyl-L-2-amino-6-oxopimelate + L-Glutamate (R04467, EC 2.6.1.-). Catalysed by aminotransferase: BAST_0910.
* meso-2,3-Butanediol <=> (S)-Acetoin. meso-2,3-Butanediol + NAD+ <=> (S)-Acetoin + NADH + H+ (R10504, EC 1.1.1.-). Catalysed by (R,R)-butanediol dehydrogenase / meso-butanediol dehydrogenase / diacetyl reductase: BAST_0421.
* meso-2,3-Butanediol <=> (R)-Acetoin. meso-2,3-Butanediol + NAD+ <=> (R)-Acetoin + NADH + H+ (R10505, EC 1.1.1.-). Catalysed by meso-butanediol dehydrogenase / (S,S)-butanediol dehydrogenase / diacetyl reductase: BAST_1234; meso-butanediol dehydrogenase / (S,S)-butanediol dehydrogenase / diacetyl reductase: BAST_0166.
* Very-long-chain acyl-CoA <=> Very-long-chain alpha-carboxyacyl-CoA. ATP + Very-long-chain acyl-CoA + HCO3- <=> ADP + Orthophosphate + Very-long-chain alpha-carboxyacyl-CoA (R13256, EC 6.4.1.-). Catalysed by acetyl-CoA/propionyl-CoA/long-chain acyl-CoA carboxylase, biotin carboxylase, biotin carboxyl carrier protein: BAST_1441.
* UDP-glucose <=> D-Glucose 1-phosphate. UTP + D-Glucose 1-phosphate <=> Diphosphate + UDP-glucose (R00289, EC 2.7.7.9). Catalysed by UTP--glucose-1-phosphate uridylyltransferase: BAST_0747.
* D-Fructose <=> D-Fructose 6-phosphate. ATP + D-Fructose <=> ADP + D-Fructose 6-phosphate (R00760, EC 2.7.1.4). Catalysed by fructokinase: BAST_0551.
* Sucrose <=> D-Fructose. Sucrose + H2O <=> D-Fructose + D-Glucose (R00801, EC 3.2.1.20, 3.2.1.26). Catalysed by alpha-glucosidase: BAST_0152, BAST_0920, BAST_1637; beta-fructofuranosidase: BAST_0498.
* UDP-glucose <=> alpha,alpha'-Trehalose 6-phosphate. UDP-glucose + alpha-D-Glucose 6-phosphate <=> UDP + alpha,alpha'-Trehalose 6-phosphate (R02737, EC 2.4.1.15). Catalysed by trehalose 6-phosphate synthase/phosphatase: BAST_0123.
* alpha,alpha'-Trehalose 6-phosphate <=> alpha,alpha-Trehalose. alpha,alpha'-Trehalose 6-phosphate + H2O <=> alpha,alpha-Trehalose + Orthophosphate (R02778, EC 3.1.3.12). Catalysed by trehalose 6-phosphate synthase/phosphatase: BAST_0123.
* Enzyme N6-(dihydrolipoyl)lysine + NAD+ <=> Enzyme N6-(lipoyl)lysine + NADH + H+ (R07618, EC 1.8.1.4). Catalysed by dihydrolipoyl dehydrogenase: BAST_1062.

Modules complete in this genome
* Valine/isoleucine biosynthesis, pyruvate => valine / 2-oxobutanoate => isoleucine (M00019)
* Histidine biosynthesis, PRPP => histidine (M00026)
* Threonine biosynthesis, aspartate => homoserine => threonine (M00018)
* Leucine biosynthesis, 2-oxoisovalerate => 2-oxoisocaproate (M00432)

Related pathways
* Glycolysis / Gluconeogenesis; Citrate cycle (TCA cycle); Pentose phosphate pathway; Ubiquinone and other terpenoid-quinone biosynthesis; Arginine biosynthesis; Purine metabolism; Alanine, aspartate and glutamate metabolism; Glycine, serine and threonine metabolism; Monobactam biosynthesis; Cysteine and methionine metabolism; Valine, leucine and isoleucine degradation; Valine, leucine and isoleucine biosynthesis; Lysine biosynthesis; Carbapenem biosynthesis; Histidine metabolism; Tryptophan metabolism; Phenylalanine, tyrosine and tryptophan biosynthesis; Novobiocin biosynthesis; Cyanoamino acid metabolism; Starch and sucrose metabolism; Streptomycin biosynthesis; Glycerophospholipid metabolism; Glyoxylate and dicarboxylate metabolism; Butanoate metabolism; Riboflavin metabolism; Pantothenate and CoA biosynthesis; Porphyrin metabolism; Terpenoid backbone biosynthesis; Biosynthesis of various plant secondary metabolites
